One subsystem of AGORA2 Helicobacter pylori HLJHP271, a genome-scale metabolic model of Helicobacter pylori HLJHP271, version 2.01: 11 reactions and 19 genes.
Reactions are grouped by the subsystem they have in other AGORA2 strains.

1. Amide hydrolase
   Amide + H2O ⇌ R total + Ammonium  (cytoplasm)
   Genes: B443_RS0101260

2. cyclic 2,3-diphosphoglycerate synthase
   2,3-bisphosphonato-D-glycerate(5-) + ATP + H+ ⇌ ADP + Cyclic 2,3-bisphospho-D-glycerate + phosphate  (cytoplasm)
   Genes: B443_RS0102805

3. D-Glyceraldehyde 3-phosphate phosphatase
   L-arginine + Glyceraldehyde 3-phosphate ⇌ H+ + L-N2-(2-Carboxyethyl)arginine + phosphate  (cytoplasm)
   Genes: WP_017282512.1 or B443_RS0101775

4. Carboxylic Acid Dissociation, EC 4.2.1.1
   CO2 + H2O ⇌ H+ + Bicarbonate  (cytoplasm)
   Genes: B443_RS0105215 or WP_017283007.1 or WP_017283292.1 or B443_RS0107220 or WP_017283096.1

5. Peptidylproline Cis-Trans-Isomerase, EC 5.2.1.8
   Peptidylproline-(Omega=0) ⇌ Peptidylproline-(Omega=180)  (cytoplasm)
   Genes: WP_025447850.1

6. S-Adenosyl-L-Methionine:tRNA Guanine N7-Methyltransferase;, EC 2.1.1.33
   tRNA-Containing-N7-Methylguanine + S-Adenosyl-L-homocysteine + H+ ⇌ tRNA-Guanine + S-Adenosyl-L-methionine  (cytoplasm)
   Genes: WP_025447933.1 or WP_017282353.1 or WP_017282638.1

7. alcohol:NAD+ oxidoreductase
   2-Hydroxymethylnaphthalene + NAD+ ⇌ 2-Naphthaldehyde + H+ + NADH  (cytoplasm)
   Genes: B443_RS0106780

8. alcohol:NAD+ oxidoreductase
   1-Hydroxymethylnaphthalene + NAD+ ⇌ 1-Naphthaldehyde + H+ + NADH  (cytoplasm)
   Genes: B443_RS0106780

9. primary_alcohol:NAD+ oxidoreductase
   Primary alcohol + NAD+ ⇌ Aldehyde + H+ + NADH  (cytoplasm)
   Genes: B443_RS0106780

10. Peroxidase (Multiple Substrates), EC 1.11.1.21, 1.11.1.6, 1.11.1.7
   Hydrogen peroxide + methanol → formaldehyde + 2 H2O  (cytoplasm)
   Genes: WP_017282636.1 or B443_RS0102620 or WP_017280256.1 or B443_RS0100625 or WP_000961632.1

11. Secondary_alcohol:NAD+ oxidoreductase
   Secondary alcohol + NAD+ ⇌ H+ + Ketone + NADH  (cytoplasm)
   Genes: B443_RS0106780

Subsystem: Miscellaneous